One subsystem of lane122s000519_bin.1.s (franciscozorrilla/soil_auxo), a genome-scale metabolic model of an organism or community that the file does not name: 11 reactions and 14 genes.
The model file names no subsystems; reactions are grouped by the subsystem or pathway that their identifiers have in BiGG, VMH, KEGG or MetaCyc, so a group may be only a fragment of its pathway.

1. Aminopropanol dehydrogenase reversible, EC 1.1.1.75, 2.3.1.37
   Aminoacetone + H+ + NADH <-> 1-Aminopropan-2-ol + NAD+  (cytosol)
   Genes: NODE_3_length_159787_cov_11_212385_36
   Rhea 16517, 16518; KEGG R03759; MetaNetX MNXR95894

2. Aspartate kinase, EC 2.7.2.4
   L-Aspartate + ATP <-> 4-Phospho-L-aspartate + ADP  (cytosol)
   Genes: NODE_15_length_79013_cov_10_037005_38 or NODE_48_length_19540_cov_10_024765_11 or NODE_68_length_9644_cov_11_039615_1
   Rhea 23776, 23777; KEGG R00480; MetaNetX MNXR96085

3. Aspartate-semialdehyde dehydrogenase, EC 1.2.1.11
   L-Aspartate 4-semialdehyde + NADP+ + Phosphate <-> 4-Phospho-L-aspartate + H+ + NADPH  (cytosol)
   Genes: NODE_15_length_79013_cov_10_037005_39
   Rhea 24284, 24285; KEGG R02291; MetaNetX MNXR96039

4. Diaminopimelate epimerase, EC 5.1.1.7
   LL-2,6-Diaminoheptanedioate <-> Meso-2,6-Diaminoheptanedioate  (cytosol)
   Genes: NODE_17_length_76559_cov_6_851351_8
   Rhea 15393, 15394; KEGG R02735; MetaNetX MNXR97143

5. Diaminopimelate decarboxylase, EC 4.1.1.20
   Meso-2,6-Diaminoheptanedioate + H+ -> CO2 + L-Lysine  (cytosol)
   Genes: NODE_62_length_11904_cov_7_946986_2
   Rhea 15101, 15102; KEGG R00451; MetaNetX MNXR97141

6. Lysine decarboxylase, EC 4.1.1.18
   H+ + L-Lysine -> 1,5-Diaminopentane + CO2  (cytosol)
   Genes: NODE_25_length_56993_cov_13_474102_2
   Rhea 22352, 22353; KEGG R00462; MetaNetX MNXR101256

7. Homoserine dehydrogenase (NADPH), EC 1.1.1.3
   L-Homoserine + NADP+ <-> L-Aspartate 4-semialdehyde + H+ + NADPH  (cytosol)
   Genes: NODE_1_length_183356_cov_14_356817_150
   Rhea 15761, 15762; KEGG R01775; MetaNetX MNXR100734

8. Dihydrodipicolinate synthase
   L-Aspartate 4-semialdehyde + Pyruvate -> 2,3-Dihydrodipicolinate + 2 H2O + H+  (cytosol)
   Genes: NODE_15_length_79013_cov_10_037005_37 or NODE_24_length_61802_cov_7_942859_61
   Rhea 14845, 14846; MetaNetX MNXR125801

9. Dihydrodipicolinate reductase (NADPH), EC 1.3.1.26
   2,3-Dihydrodipicolinate + H+ + NADPH -> NADP+ + 2,3,4,5-Tetrahydrodipicolinate  (cytosol)
   Genes: NODE_14_length_80892_cov_7_734839_71
   MetaNetX MNXR134418

10. Homoserine kinase, EC 2.7.1.39
   ATP + L-Homoserine -> ADP + H+ + O-Phospho-L-homoserine  (cytosol)
   Genes: NODE_1_length_183356_cov_14_356817_152
   Rhea 13985, 13986; KEGG R01771; MetaNetX MNXR100737

11. Threonine synthase, EC 4.2.3.1
   H2O + O-Phospho-L-homoserine -> Phosphate + L-Threonine  (cytosol)
   Genes: NODE_1_length_183356_cov_14_356817_151
   Rhea 10840, 10841; KEGG R01466; MetaNetX MNXR104846

Subsystem: Threonine and Lysine Metabolism